Selenoamino acid metabolism in Clostridium botulinum E3 str Alaska E43
Subsystem of AGORA2 Clostridium botulinum E3 str Alaska E43, a genome-scale metabolic model of Clostridium botulinum E3 str Alaska E43, version 2.01. It holds 3 reactions and 3 genes.

1. Se-Adenosylselenohomocysteine Hydrolase (SEAHCYSHYD), EC 3.3.1.1
   H2O + Se-Adenosylselenohomocysteine => Adenosine + Selenohomocysteine  (cytosol)
   Genes: WP_004443227.1

2. Selenate Adenylyltransferase (SELADT), EC 2.7.7.4
   ATP + H+ + selenate => Adenylylselenate + Diphosphate  (cytosol)
   Genes: WP_012451416.1

3. Selenophosphate Synthase (SELNPS), EC 2.7.9.3
   ATP + H2O + Selenide => AMP + phosphate + Selenophosphate  (cytosol)
   Genes: CLH_RS02930

Genes: WP_004443227.1, WP_012451416.1, CLH_RS02930